AGORA2 Streptococcus agalactiae MRI Z1 216: Drug metabolism
Organism: Streptococcus agalactiae MRI Z1 216
174 reactions and 3 genes.

- 1-hydroxy S-ibuprofen-glucuronide + H2O → 1-hydroxy S-ibuprofen + D-glucuronate + H+ in the cytosol. 1-hydroxy S-ibuprofen beta-glucuronidase, encoded by 1154879.3.1803_56.peg.
- 1-OH-midazolam-glucuronide + H2O → 1-OH-midazolam + D-glucuronate in the cytosol. 1-OH-midazolam-glucuronide beta-glucuronidase, encoded by 1154879.3.1803_56.peg.
- 2-hydroxy-atorvastatin-acyl-glucuronide + H2O → 2-hydroxy-atorvastatin-acid / ortho-hydroxy-atorvastatin acid + D-glucuronate + H+ in the cytosol. 2-hydroxy-atorvastatin-acyl-glucuronide beta-glucuronidase, encoded by 1154879.3.1803_56.peg.
- 2-hydroxy-atorvastatin-lactone-glucuronide + H2O → 2-hydroxy-atorvastatin-lactone / ortho-hydroxy-atorvastatin lactone + D-glucuronate in the cytosol. 2-hydroxy-atorvastatin-lactone-glucuronide beta-glucuronidase, encoded by 1154879.3.1803_56.peg.
- 2-hydroxy S-ibuprofen-glucuronide + H2O → 2-hydroxy-S-ibuprofen + D-glucuronate + H+ in the cytosol. 2-hydroxy-S-ibuprofen beta-glucuronidase, encoded by 1154879.3.1803_56.peg.
- 2-Hydroxy Carbamazepine Glucuronide + H2O → 2-Hydroxycarbamazepine + D-glucuronate in the cytosol. 2-Hydroxy Carbamazepine Glucuronide beta-glucuronidase, encoded by 1154879.3.1803_56.peg.
- 2-Hydroxymetronidazole Glucuronide + H2O → 2-Hydroxymetronidazole + D-glucuronate in the cytosol. 2-Hydroxymetronidazole Glucuronide beta-glucuronidase, encoded by 1154879.3.1803_56.peg.
- 3-hydroxy S-ibuprofen-glucuronide + H2O → 3-hydroxy S-ibuprofen + D-glucuronate + H+ in the cytosol. 3-hydroxy S-ibuprofen beta-glucuronidase, encoded by 1154879.3.1803_56.peg.
- 3-Hydroxy Carbamazepine Glucuronide + H2O → 3-Hydroxycarbamazepine + D-glucuronate in the cytosol. 3-Hydroxy Carbamazepine Glucuronide beta-glucuronidase, encoded by 1154879.3.1803_56.peg.
- 3-Hydroxydesloratadine Glucuronide + H2O → 3-Hydroxydesloratadine + D-glucuronate in the cytosol. 3-Hydroxydesloratadine Glucuronide beta-glucuronidase, encoded by 1154879.3.1803_56.peg.
- 3-Hydroxy N-Desethylamiodarone Glucuronide (3-Hydroxy_MDEA_Glc) (M15) + H2O → 3-Hydroxy N-Desethylamiodarone (3-Hydroxy_MDEA) (M8) + D-glucuronate in the cytosol. 3-Hydroxy N-Desethylamiodarone Glucuronide (3-Hydroxy_MDEA_Glc) (M15) beta-glucuronidase, encoded by 1154879.3.1803_56.peg.
- 3-Hydroxymorphinan O-Glucuronide + H2O → 3-Hydroxymorphinan + D-glucuronate in the cytosol. 3-Hydroxymorphinan O-Glucuronide beta-glucuronidase, encoded by 1154879.3.1803_56.peg.
- 4-Dehydroxytempol 1-O-Glucuronide + H2O → 4-Dehydroxytempol + D-glucuronate + H+ in the cytosol. 4-Dehydroxytempol 1-O-Glucuronide beta-glucuronidase, encoded by 1154879.3.1803_56.peg.
- 4-OH-midazolam-glucuronide + H2O → 4-OH-midazolam + D-glucuronate in the cytosol. 4-OH-midazolam-glucuronide beta-glucuronidase, encoded by 1154879.3.1803_56.peg.
- 4-Hydroxydiclofenac Glucuronide + H2O → 4-Hydroxydiclofenac + D-glucuronate + H+ in the cytosol. 4-Hydroxydiclofenac Glucuronide beta-glucuronidase, encoded by 1154879.3.1803_56.peg.
- 4-Hydroxybenzyl Ketoprofen Glucuronide + H2O → 4-Hydroxybenzyl Ketoprofen + D-glucuronate + H+ in the cytosol. 4-Hydroxybenzyl Ketoprofen Glucuronide beta-glucuronidase, encoded by 1154879.3.1803_56.peg.
- 4-Hydroxy Levamisole Glucuronide + H2O → 4-Hydroxy Levamisole (M1) + D-glucuronate in the cytosol. 4-Hydroxy Levamisole Glucuronide beta-glucuronidase, encoded by 1154879.3.1803_56.peg.
- 4-Hydroxymethamphetamine Glucuronide + H2O → 4-Hydroxymethamphetamine + D-glucuronate + H+ in the cytosol. 4-Hydroxymethamphetamine Glucuronide beta-glucuronidase, encoded by 1154879.3.1803_56.peg.
- 4-Hydroxypropranolol Glucuronide + H2O → 4-Hydroxypropanolol + D-glucuronate in the cytosol. 4-Hydroxypropranolol Glucuronide beta-glucuronidase, encoded by 1154879.3.1803_56.peg.
- 4-Hydroxy Triazolam Glucuronide + H2O → 4-Hydroxytriazolam + D-glucuronate in the cytosol. 4-Hydroxy Triazolam Glucuronide beta-glucuronidase, encoded by 1154879.3.1803_56.peg.
- 4-Hydroxyvoriconazole Glucuronide + H2O → 4-Hydroxyvoriconazole + D-glucuronate + H+ in the cytosol. 4-Hydroxyvoriconazole Glucuronide beta-glucuronidase, encoded by 1154879.3.1803_56.peg.
- 5-hydroxy-fluvastatin-glucuronide + H2O → 5-hydroxy-fluvastatin + D-glucuronate in the cytosol. 5-hydroxy-fluvastatin-glucuronide beta-glucuronidase, encoded by 1154879.3.1803_56.peg.
- 5-Hydroxy-Sulfapyridine-O-Glucuronide + H2O → 5-Hydroxy-Sulfapyridine + D-glucuronate + H+ in the cytosol. 5-Hydroxy-Sulfapyridine-O-Glucuronide beta-glucuronidase, encoded by 1154879.3.1803_56.peg.
- 6-beta-OH-gliclazide-glucuronide + H2O → 6-beta-OH-gliclazide + D-glucuronate in the cytosol. 6-beta-OH-gliclazide-glucuronide beta-glucuronidase, encoded by 1154879.3.1803_56.peg.
- 6-hydroxy-fluvastatin-glucuronide + H2O → 6-hydroxy-fluvastatin + D-glucuronate in the cytosol. 6-hydroxy-fluvastatin-glucuronide beta-glucuronidase, encoded by 1154879.3.1803_56.peg.
- 7-beta-OH-gliclazide-glucuronide + H2O → 7-beta-OH-gliclazide + D-glucuronate in the cytosol. 7-beta-OH-gliclazide beta-glucuronidase, encoded by 1154879.3.1803_56.peg.
- 7-hydroxy-Efavirenz Glucuronide + H2O → 7-hydroxy-Efavirenz + D-glucuronate + H+ in the cytosol. 7-hydroxy-Efavirenz Glucuronide beta-glucuronidase, encoded by 1154879.3.1803_56.peg.
- 8,14-Dihydroxyefavirenz Glucuronide + H2O → 8,14-Dihydroxyefavirenz + D-glucuronate + H+ in the cytosol. 8 14-Dihydroxyefavirenz Glucuronide beta-glucuronidase, encoded by 1154879.3.1803_56.peg.
- 8-hydroxy-Efavirenz Glucuronide + H2O → 8-hydroxy-Efavirenz + D-glucuronate + H+ in the cytosol. 8-hydroxy-Efavirenz Glucuronide beta-glucuronidase, encoded by 1154879.3.1803_56.peg.
- Acetaminophen glucuronide + H2O → acetaminophen/ paracetamol + D-glucuronate in the cytosol. Acetaminophen glucuronide beta-glucuronidase, encoded by 1154879.3.1803_56.peg.
- Acetaminophen Glucuronide + H2O → acetaminophen/ paracetamol + D-glucuronate in the cytosol. Acetaminophen Glucuronide beta-glucuronidase, encoded by 1154879.3.1803_56.peg.
- Acetyl 4-Aminobenzoylglycine Glucuronide + H2O → Acetyl 4-Aminobenzoylglycine + D-glucuronate in the cytosol. Acetyl 4-Aminobenzoylglycine Glucuronide beta-glucuronidase, encoded by 1154879.3.1803_56.peg.
- 4-Hydroxyalprazolam Glucuronide + H2O → 4-Hydroxyalprazolam + D-glucuronate in the cytosol. 4-Hydroxyalprazolam Glucuronide beta-glucuronidase, encoded by 1154879.3.1803_56.peg.
- Alpha-Hydroxyalprazolam Glucuronide + H2O → Alpha-Hydroxyalprazolam + D-glucuronate in the cytosol. Alpha-Hydroxyalprazolam Glucuronide beta-glucuronidase, encoded by 1154879.3.1803_56.peg.
- Desmethylalfentanil Glucuronide (AM14 Glucuronide) + H2O → Desmethylalfentanil (AM14) + D-glucuronate + H+ in the cytosol. Desmethylalfentanil Glucuronide (AM14 Glucuronide) beta-glucuronidase, encoded by 1154879.3.1803_56.peg.
- AM1c-glucuronide (cyclosporine) + H2O → AM1c (cyclosporine) + D-glucuronate in the cytosol. AM1c-glucuronide (cyclosporine) beta-glucuronidase, encoded by 1154879.3.1803_56.peg.
- N-(4-Hydroxyphenyl)Propanamide Glucuronide (AM5 Glucuronide) + H2O → N-(4-Hydroxyphenyl)Propanamide (AM5) + D-glucuronate + H+ in the cytosol. N-(4-Hydroxyphenyl)Propanamide Glucuronide (AM5 Glucuronide) beta-glucuronidase, encoded by 1154879.3.1803_56.peg.
- Desmethylnoralfentanil Glucuronide (AM6 Glucuronide) + H2O → Desmethylnoralfentanil (AM6) + D-glucuronate + H+ in the cytosol. Desmethylnoralfentanil Glucuronide (AM6 Glucuronide) beta-glucuronidase, encoded by 1154879.3.1803_56.peg.
- Carboxylamiodarone Glucuronide (M19) + H2O → Carboxylamiodarone (M12) + D-glucuronate + H+ in the cytosol. Carboxylamiodarone Glucuronide (M19) beta-glucuronidase, encoded by 1154879.3.1803_56.peg.
- Amiodarone Glucuronide (M16) + H2O → Amiodarone + D-glucuronate + H+ in the cytosol. Amiodarone Glucuronide (M16) beta-glucuronidase, encoded by 1154879.3.1803_56.peg.
- Amantadine M6 Glucuronide + H2O → Oxidation Product Of M3 M6 + D-glucuronate in the cytosol. Amantadine M6 Glucuronide beta-glucuronidase, encoded by 1154879.3.1803_56.peg.
- 4-Aminobenzoylglycine Glucuronide + H2O → 4-Aminobenzoylglycine + D-glucuronate in the cytosol. 4-Aminobenzoylglycine Glucuronide beta-glucuronidase, encoded by 1154879.3.1803_56.peg.
- atorvastatin-acyl-glucuronide / G2 → atorvastatin-lactone + D-glucuronate in the cytosol. atorvastatin-acyl-glucuronide / G2 beta-glucuronidase, encoded by 1154879.3.1803_56.peg.
- atorvastatin-ether-glucuronide -G1 + 2 H2O → atorvastatin-acid + 2 D-glucuronate in the cytosol. atorvastatin-ether-glucuronide -G1 beta-glucuronidase, encoded by 1154879.3.1803_56.peg.
- atorvastatin-lactone-ether-glucuronide / G3 + H2O → atorvastatin-lactone + D-glucuronate in the cytosol. atorvastatin-lactone-ether-glucuronide / G3 beta-glucuronidase, encoded by 1154879.3.1803_56.peg.
- Bis-(P-Hydroxy-Phenyl)-Pyridyl-2-Methane Glucuronide + H2O → (Bis-(P-Hydroxyphenyl)-Pyridyl-2-Methane + D-glucuronate + H+ in the cytosol. Bis-(P-Hydroxy-Phenyl)-Pyridyl-2-Methane Glucuronide beta-glucuronidase, encoded by 1154879.3.1803_56.peg.
- BILR M10 + H2O → BILR 355 + D-glucuronate + H+ in the cytosol. BILR M10 beta-glucuronidase, encoded by 1154879.3.1803_56.peg.
- BILR M12 + H2O → BILR M7 + D-glucuronate + H+ in the cytosol. BILR M12 beta-glucuronidase, encoded by 1154879.3.1803_56.peg.
- BILR M15 + H2O → BILR M14 + D-glucuronate + H+ in the cytosol. BILR M15 beta-glucuronidase, encoded by 1154879.3.1803_56.peg.
- BILR M16 + H2O → BILR 355 + D-glucuronate + H+ in the cytosol. BILR M16 beta-glucuronidase, encoded by 1154879.3.1803_56.peg.
- Bosentan Glucuronide + H2O → Bosentan + D-glucuronate + H+ in the cytosol. Bosentan Glucuronide beta-glucuronidase, encoded by 1154879.3.1803_56.peg.
- Benzoic Acid Glucuronide + H2O → benzoate + D-glucuronate + H+ in the cytosol. Benzoic Acid Glucuronide beta-glucuronidase, encoded by 1154879.3.1803_56.peg.
- S-carboxy ibuprofen glucuronide + H2O → S-carboxy ibuprofen + D-glucuronate + H+ in the cytosol. S-carboxy ibuprofen beta-glucuronidase, encoded by 1154879.3.1803_56.peg.
- Carbamazepine Glucuronide + H2O → Carbamazepine + D-glucuronate in the cytosol. Carbamazepine Glucuronide beta-glucuronidase, encoded by 1154879.3.1803_56.peg.
- CD6168 Glucuronide + H2O → CD6168 + D-glucuronate + 2 H+ in the cytosol. CD6168 Glucuronide beta-glucuronidase, encoded by 1154879.3.1803_56.peg.
- Chloramphenicol 3-Glucuronide + H2O → Chloramphenicol + D-glucuronate in the cytosol. Chloramphenicol 3-Glucuronide beta-glucuronidase, encoded by 1154879.3.1803_56.peg.
- Chloramphenicol + H+ + NADPH ⇌ H2O + NADP+ + Nitrosochloramphenicol in the cytosol. Chloramphenicol Microbiota nitroreduction, encoded by 1154879.3.1596.peg.
- Carboxycelecoxib Glucuronide + H2O → Carboxycelecoxib + D-glucuronate + H+ in the cytosol. Carboxycelecoxib Glucuronide beta-glucuronidase, encoded by 1154879.3.1803_56.peg.
- Celecoxib Glucuronide + H2O → Celecoxib + D-glucuronate in the cytosol. Celecoxib Glucuronide beta-glucuronidase, encoded by 1154879.3.1803_56.peg.
- Clopidogrel Acyl-Beta-D-Glucuronide + H2O → Clopidogrel Carboxylic Acid + D-glucuronate in the cytosol. Clopidogrel Acyl-Beta-D-Glucuronide beta-glucuronidase, encoded by 1154879.3.1803_56.peg.
- cerivastatin-M1-glucuronide + H2O → cerivastatin-M1 + D-glucuronate in the cytosol. cerivastatin-M1-glucuronide beta-glucuronidase, encoded by 1154879.3.1803_56.peg.
- cerivastatin-M23-glucuronide + H2O → cerivastatin-M23 + D-glucuronate in the cytosol. cerivastatin-M23-glucuronide beta-glucuronidase, encoded by 1154879.3.1803_56.peg.
- Clonazepam + 3 H+ + 3 NADPH ⇌ 7-Aminoclonazepam + 2 H2O + 3 NADP+ in the cytosol. Clonazepam Microbiota nitroreduction, encoded by 1154879.3.1596.peg.
- Deaminated Amiodarone Glucuronide (M14) + H2O → Deaminated Amiodarone (M5) + D-glucuronate in the cytosol. Deaminated Amiodarone Glucuronide (M14) beta-glucuronidase, encoded by 1154879.3.1803_56.peg.
- Diclofenac Acyl Glucuronide + H2O → Diclofenac + D-glucuronate + H+ in the cytosol. Diclofenac Acyl Glucuronide beta-glucuronidase, encoded by 1154879.3.1803_56.peg.
- Di-N-Desethylamiodarone Glucuronide Conjugate (DDEA_Glc) + H2O → Di-N-Desethylamiodarone (DDEA) + D-glucuronate in the cytosol. Di-N-Desethylamiodarone Glucuronide Conjugate (DDEA_Glc) beta-glucuronidase, encoded by 1154879.3.1803_56.peg.
- Desmethylastemozole Glucuronide + H2O → Desmethylastemizole + D-glucuronate in the cytosol. Desmethylastemozole Glucuronide beta-glucuronidase, encoded by 1154879.3.1803_56.peg.
- Gemcitabine + H2O + H+ → 2,2-Difluorodeoxyuridine + Ammonium in the cytosol. Cytidine Deaminase (Gemcitabine), encoded by 1154879.3.2325.peg.
- Digoxin 16-Glucuronide + H2O → Digoxin + D-glucuronate + H+ in the cytosol. Digoxin 16-Glucuronide beta-glucuronidase, encoded by 1154879.3.1803_56.peg.
- Deleobuvir Glucuronide + H2O → Deleobuvir + D-glucuronate + 2 H+ in the cytosol. Deleobuvir Glucuronide beta-glucuronidase, encoded by 1154879.3.1803_56.peg.
- Donepezil Metabolite M11 + H2O → 6-O-Desmethyldonepezil + D-glucuronate in the cytosol. Donepezil Metabolite M11 beta-glucuronidase, encoded by 1154879.3.1803_56.peg.
- Donepezil Metabolite M12 + H2O → 5-O-Desmethyl Donepezil + D-glucuronate in the cytosol. Donepezil Metabolite M12 beta-glucuronidase, encoded by 1154879.3.1803_56.peg.
- Donepezil Metabolite M13 + H2O → Donepezil Metabolite M9 + D-glucuronate in the cytosol. Donepezil Metabolite M13 beta-glucuronidase, encoded by 1154879.3.1803_56.peg.
- Donepezil Metabolite M14 + H2O → Donepezil Metabolite M9 + D-glucuronate in the cytosol. Donepezil Metabolite M14 beta-glucuronidase, encoded by 1154879.3.1803_56.peg.
- Etravarine Dihydroxylated Glucuronide + H2O → Etravarine Dihydroxylated (M4, M5, M6) + D-glucuronate + H+ in the cytosol. Etravarine Dihydroxylated Glucuronide beta-glucuronidase, encoded by 1154879.3.1803_56.peg.
- Dihydroxyvoriconazole Glucuronide + H2O → Dihydroxyvoriconazole + D-glucuronate + H+ in the cytosol. Dihydroxyvoriconazole Glucuronide beta-glucuronidase, encoded by 1154879.3.1803_56.peg.
- Dextrorphan O-Glucuronide + H2O → Dextrorphan + D-glucuronate + H+ in the cytosol. Dextrorphan O-Glucuronide beta-glucuronidase, encoded by 1154879.3.1803_56.peg.
- Efavirenz Glucuronide + H2O → Efavirenz + D-glucuronate + H+ in the cytosol. Efavirenz Glucuronide beta-glucuronidase, encoded by 1154879.3.1803_56.peg.
- Eltrombopag Glucuronide (M2) + H2O → Eltrombopag + D-glucuronate + H+ in the cytosol. Eltrombopag Glucuronide (M2) beta-glucuronidase, encoded by 1154879.3.1803_56.peg.
- Eltrombopag M4 (Glucuronide Conjugate) + H2O → D-glucuronate + H+ + Sb_Y (Intermediate Of M4) in the cytosol. Eltrombopag M4 (Glucuronide Conjugate) beta-glucuronidase, encoded by 1154879.3.1803_56.peg.
- 17beta-estradiol 3-glucosiduronic acid + H2O → Estradiol c + D-glucuronate + H+ in the cytosol. Estradiol-17-glucuronide beta-glucuronidase, encoded by 1154879.3.1803_56.peg.
- 16-Glucuronide-estriol + H2O → Estriol c + D-glucuronate + H+ in the cytosol. Estriol-16-glucuronide beta-glucuronidase, encoded by 1154879.3.1803_56.peg.
- estrone 3-glucosiduronic acid + H2O → Estrone cytosol + D-glucuronate + H+ in the cytosol. Estrone-3-glucuronide beta-glucuronidase, encoded by 1154879.3.1803_56.peg.
- Ezetimibe Glucuronide + H2O → Ezetimibe + D-glucuronate in the cytosol. Ezetimibe Glucuronide beta-glucuronidase, encoded by 1154879.3.1803_56.peg.
- fluvstatin-glucuronide + H2O → fluvastatin + D-glucuronate in the cytosol. fluvstatin-glucuronide beta-glucuronidase, encoded by 1154879.3.1803_56.peg.
- des-isopropyl-dihydro-fluvastatin-tetranor-glucuronide + H2O → des-isopropyl-dihydro-fluvastatin-tetranor + D-glucuronate in the cytosol. des-isopropyl-dihydro-fluvastatin-tetranor-glucuronide beta-glucuronidase, encoded by 1154879.3.1803_56.peg.
- Galantamine Glucuronide + H2O → D-glucuronate + Galantamine in the cytosol. Galantamine Glucuronide beta-glucuronidase, encoded by 1154879.3.1803_56.peg.
- Gemfibrozil 1-O-Beta-Glucuronide + H2O → D-glucuronate + Gemfibrozil + H+ in the cytosol. Gemfibrozil 1-O-Beta-Glucuronide beta-glucuronidase, encoded by 1154879.3.1803_56.peg.
- M3 Glucuronide + H2O → D-glucuronate + Gemfibrozil M3 (Benzoic Acid Metabolite) + H+ in the cytosol. M3 Glucuronide beta-glucuronidase, encoded by 1154879.3.1803_56.peg.
- M2 Glucuronide + H2O → D-glucuronate + Gemfibrozil M2 (Benzyl Alcohol Metabolite) + H+ in the cytosol. M2 Glucuronide beta-glucuronidase, encoded by 1154879.3.1803_56.peg.
- M1 Glucuronide + H2O → D-glucuronate + Gemfibrozil M1 (4-Ring Hydroxylated Metabolite) + H+ in the cytosol. M1 Glucuronide beta-glucuronidase, encoded by 1154879.3.1803_56.peg.
- glucuronide-thiomethyl-acetaminophen conjugate + H2O → D-glucuronate + thiomethyl-conjugate-acetaminophen in the cytosol. glucuronide-thiomethyl-acetaminophen conjugate beta-glucuronidase, encoded by 1154879.3.1803_56.peg.
- H2O + Hesperetin 3,7-Diglucuronide → D-glucuronate + Hesperetin 7-O-Glucuronide (Aglycone Of Hesperidin) in the cytosol. Hesperetin 3 7-Diglucuronide beta-glucuronidase, encoded by 1154879.3.1803_56.peg.
- H2O + Hesperetin 7-O-Glucuronide (Aglycone Of Hesperidin) → D-glucuronate + Hesperetin in the cytosol. Hesperetin 7-O-Glucuronide (Aglycone Of Hesperidin) beta-glucuronidase, encoded by 1154879.3.1803_56.peg.
- H2O + Hesperetin 3,7-Diglucuronide → D-glucuronate + Hesperetin 3-O-Glucuronide (Aglycone Of Hesperidin) in the cytosol. Hesperetin 3 7-Diglucuronide beta-glucuronidase, encoded by 1154879.3.1803_56.peg.
- H2O + Hesperetin 3-O-Glucuronide (Aglycone Of Hesperidin) → D-glucuronate + Hesperetin in the cytosol. Hesperetin 3-O-Glucuronide (Aglycone Of Hesperidin) beta-glucuronidase, encoded by 1154879.3.1803_56.peg.
- H2O + Hesperetin 3-O-Glucuronide 7-Sulfate → D-glucuronate + H+ + Hesperetin 7-O-Sulfate in the cytosol. Hesperetin 3-O-Glucuronide 7-Sulfate beta-glucuronidase, encoded by 1154879.3.1803_56.peg.
- H2O + Hesperetin 7-O-Glucuronide 3-Sulfate → D-glucuronate + H+ + Hesperetin 3-O-Sulfate in the cytosol. Hesperetin 7-O-Glucuronide 3-Sulfate beta-glucuronidase, encoded by 1154879.3.1803_56.peg.
- H2O + ibuprofen acyl glucuronide → D-glucuronate + H+ + ibuprofen-S in the cytosol. ibuprofen acyl glucuronide beta-glucuronidase, encoded by 1154879.3.1803_56.peg.
- H2O + Indomethacin Glucuronide → D-glucuronate + H+ + Indomethacin in the cytosol. Indomethacin Glucuronide beta-glucuronidase, encoded by 1154879.3.1803_56.peg.
- H2O + Indanyl Glucuronide M1 → D-glucuronate + H+ + Indinavir in the cytosol. Indanyl Glucuronide M1 beta-glucuronidase, encoded by 1154879.3.1803_56.peg.
- H2O + Isosorbide 5-Mononitrate 2-Beta-D-Glucuronide → D-glucuronate + Isosorbide 5-Mononitrate in the cytosol. Isosorbide 5-Mononitrate 2-Beta-D-Glucuronide beta-glucuronidase, encoded by 1154879.3.1803_56.peg.
- H2O + Ketoprofen Glucuronide → D-glucuronate + H+ + Ketoprofen (2-(3-Benzoylphenyl)Propionic Acid) in the cytosol. Ketoprofen Glucuronide beta-glucuronidase, encoded by 1154879.3.1803_56.peg.
- H2O + Losartan-N1-glucuronide → D-glucuronate + H+ + Losartan in the cytosol. Losartan-N1-glucuronide beta-glucuronidase, encoded by 1154879.3.1803_56.peg.
- H2O + Losartan-M4 (glucuronide derivative) → D-glucuronate + H+ + Losartan-E3174/ losartan-M6 in the cytosol. Losartan-M4 (glucuronide derivative) beta-glucuronidase, encoded by 1154879.3.1803_56.peg.
- H2O + Losartan-N2-glucuronide / Losartan-M7 → D-glucuronate + H+ + Losartan in the cytosol. Losartan-N2-glucuronide / Losartan-M7 beta-glucuronidase, encoded by 1154879.3.1803_56.peg.
- H2O + Midazolam-Glucuronide → D-glucuronate + H+ + Midazolam in the cytosol. Midazolam-glucuronide beta-glucuronidase, encoded by 1154879.3.1803_56.peg.
- H2O + Midazolam Glucuronide → D-glucuronate + Midazolam in the cytosol. Midazolam Glucuronide beta-glucuronidase, encoded by 1154879.3.1803_56.peg.
- H2O + Misonidazole Glucuronide → D-glucuronate + Misonidazole in the cytosol. Misonidazole Glucuronide beta-glucuronidase, encoded by 1154879.3.1803_56.peg.
- H2O + Morphine 3-Glucuronide → D-glucuronate + H+ + Morphine in the cytosol. Morphine 3-Glucuronide beta-glucuronidase, encoded by 1154879.3.1803_56.peg.
- H2O + Morphine 6-Glucuronide → D-glucuronate + H+ + Morphine in the cytosol. Morphine 6-Glucuronide beta-glucuronidase, encoded by 1154879.3.1803_56.peg.
- H2O + Metronidazole Beta-D-Glucuronide → D-glucuronate + Metronidazole in the cytosol. Metronidazole Beta-D-Glucuronide beta-glucuronidase, encoded by 1154879.3.1803_56.peg.
- H2O + Nisoldipine (M5) Glucuronide → D-glucuronate + H+ + Nisoldipine (M5) in the cytosol. Nisoldipine (M5) Glucuronide beta-glucuronidase, encoded by 1154879.3.1803_56.peg.
- H2O + H+ + Norverapamil Glucuronide → D-glucuronate + Norverapamil in the cytosol. Norverapamil Glucuronide beta-glucuronidase, encoded by 1154879.3.1803_56.peg.
- 3 H+ + 3 NADPH + Nitrazepam, Benzalin, Neozepam ⇌ 7-Amino Nitrozepam + 2 H2O + 3 NADP+ in the cytosol. Nitrazepam Microbiota nitroreduction, encoded by 1154879.3.1596.peg.
- N-Hydroxylated Phenacetin Glucuronide + H2O → N-Hydroxylated Phenacetin + D-glucuronate in the cytosol. N-Hydroxylated Phenacetin Glucuronide beta-glucuronidase, encoded by 1154879.3.1803_56.peg.
- H2O + O-Desmethylepigalantamine Glucuronide → D-glucuronate + O-Desmethylepigalantamine in the cytosol. O-Desmethylepigalantamine Glucuronide beta-glucuronidase, encoded by 1154879.3.1803_56.peg.
- H2O + O-Desmethylgalantamine Glucuronide → D-glucuronate + O-Desmethylgalantamine in the cytosol. O-Desmethylgalantamine Glucuronide beta-glucuronidase, encoded by 1154879.3.1803_56.peg.
- H2O + Etravarine Monohydroxylated Glucuronide (M7) → D-glucuronate + H+ + Etravarine Monohydroxylated (M1, M2, M3) in the cytosol. Etravarine Monohydroxylated Glucuronide (M7) beta-glucuronidase, encoded by 1154879.3.1803_56.peg.
- H2O + Phenobarbital O-Glucuronide → D-glucuronate + P-Hydroxyphenobarbital in the cytosol. Phenobarbital O-Glucuronide beta-glucuronidase, encoded by 1154879.3.1803_56.peg.
- H2O + 3-(3-Hydroxyphenyl)Propionate Glucuronide → D-glucuronate + p-hydroxyphenylpropionic acid in the cytosol. 3-(3-Hydroxyphenyl)Propionate Glucuronide beta-glucuronidase, encoded by 1154879.3.1803_56.peg.
- H2O + Phenacetin Glucuronide → N-Hydroxylated Phenacetin + D-glucuronate in the cytosol. Phenacetin Glucuronide beta-glucuronidase, encoded by 1154879.3.1803_56.peg.
- H2O + Probenecid Acyl Beta-D-Glucuronide → D-glucuronate + H+ + Probenecid in the cytosol. Probenecid Acyl Beta-D-Glucuronide beta-glucuronidase, encoded by 1154879.3.1803_56.peg.
- H2O + Prontosil Glucuronide → D-glucuronate + Prontosil in the cytosol. Prontosil Glucuronide beta-glucuronidase, encoded by 1154879.3.1803_56.peg.
- H2O + Propranolol Glucuronide → D-glucuronate + Propranolol in the cytosol. Propranolol Glucuronide beta-glucuronidase, encoded by 1154879.3.1803_56.peg.
- H2O + Paroxetine Mii Glucuronide → D-glucuronate + H+ + Paroxetine Mii in the cytosol. Paroxetine Mii Glucuronide beta-glucuronidase, encoded by 1154879.3.1803_56.peg.
- H2O + Paroxetine Mi Glucuronide → D-glucuronate + H+ + Paroxetine Mi in the cytosol. Paroxetine Mi Glucuronide beta-glucuronidase, encoded by 1154879.3.1803_56.peg.
- 2 H2O + pitavastatin-glucuronide → 2 D-glucuronate + 2 H+ + pitavastatin in the cytosol. pitavastatin-glucuronide beta-glucuronidase, encoded by 1154879.3.1803_56.peg.
- H2O + pravastatin glucuronide → D-glucuronate + pravastatin in the cytosol. pravastatin glucuronide beta-glucuronidase, encoded by 1154879.3.1803_56.peg.
- H2O + Lactam N-Glucuronide Of R406 → D-glucuronate + H+ + R406 in the cytosol. Lactam N-Glucuronide Of R406 beta-glucuronidase, encoded by 1154879.3.1803_56.peg.
- H2O + Glucuronide R529 → D-glucuronate + H+ + R529 in the cytosol. Glucuronide R529 beta-glucuronidase, encoded by 1154879.3.1803_56.peg.
- H2O + regorafenib-N-ß-glucuronide → D-glucuronate + H+ + Regorafenib in the cytosol. Regorafenib-glucuronide beta-glucuronidase, encoded by 1154879.3.1803_56.peg.
- H2O + Repaglinide Acyl-Beta-D-Glucuronide → D-glucuronate + H+ + Repaglinide in the cytosol. Repaglinide Acyl-Beta-D-Glucuronide beta-glucuronidase, encoded by 1154879.3.1803_56.peg.
- H2O + SKF 104557 Carbamyl Glucuronide → CO2 + D-glucuronate + H+ + SKF 104557 (N-Despropyl Ropinirole) in the cytosol. SKF 104557 Carbamyl Glucuronide beta-glucuronidase, encoded by 1154879.3.1803_56.peg.
- H2O + SKF 96990 Glucuronide → D-glucuronate + SKF 96990 in the cytosol. SKF 96990 Glucuronide beta-glucuronidase, encoded by 1154879.3.1803_56.peg.
- H2O + SKF 89124 Glucuronide → D-glucuronate + Hydroxy Ropinirole in the cytosol. SKF 89124 Glucuronide beta-glucuronidase, encoded by 1154879.3.1803_56.peg.
- 2 H2O + rosuvastatin-glucuronide → 2 D-glucuronate + 2 H+ + rosuvastatin in the cytosol. rosuvastatin-glucuronide beta-glucuronidase, encoded by 1154879.3.1803_56.peg.
- R-6-Hydroxywarfarin Glucuronate + H2O → R-6-Hydroxywarfarin + D-glucuronate + 2 H+ in the cytosol. R-6-Hydroxywarfarin Glucuronate beta-glucuronidase, encoded by 1154879.3.1803_56.peg.
- R-7-Hydroxy Warfarin Glucuronate + H2O → R-7-Hydroxywarfarin + D-glucuronate + 2 H+ in the cytosol. R-7-Hydroxy Warfarin Glucuronate beta-glucuronidase, encoded by 1154879.3.1803_56.peg.
- R-8-Hydroxywarfarin Glucuronate + H2O → R-8-Hydroxywarfarin + D-glucuronate + 2 H+ in the cytosol. R-8-Hydroxywarfarin Glucuronate beta-glucuronidase, encoded by 1154879.3.1803_56.peg.
- H2O + SCH 488128 → Ezetimibe + D-glucuronate in the cytosol. SCH 488128 beta-glucuronidase, encoded by 1154879.3.1803_56.peg.
- H2O + SCH 57871 Glucuronide → D-glucuronate + SCH 57871 in the cytosol. SCH 57871 Glucuronide beta-glucuronidase, encoded by 1154879.3.1803_56.peg.
- H2O + Nw 1689 Acyl Glucuronide → D-glucuronate + H+ + Nw 1689 (N-Dealkylated Safinamide) in the cytosol. Nw 1689 Acyl Glucuronide beta-glucuronidase, encoded by 1154879.3.1803_56.peg.
- H2O + Sulfathiazole Glucuronide → D-glucuronate + Sulfathiazole in the cytosol. Sulfathiazole Glucuronide beta-glucuronidase, encoded by 1154879.3.1803_56.peg.
- H2O + simvastatin-acyl-glucuronide → D-glucuronate + H+ + simvastatin dihydroxy acid form in the cytosol. simvastatin-acyl-glucuronide beta-glucuronidase, encoded by 1154879.3.1803_56.peg.
- H2O + 2-Sulfamoylacetylphenol Glucuronide → D-glucuronate + H+ + 2-Sulfamoylacetylphenol in the cytosol. 2-Sulfamoylacetylphenol Glucuronide beta-glucuronidase, encoded by 1154879.3.1803_56.peg.
- H2O + SN38 glucuronide → D-glucuronate + H+ + SN-38 in the cytosol. SN38 glucuronide beta-glucuronidase, encoded by 1154879.3.1803_56.peg.
- H2O + Sulfinpyrazone Glucuronide → D-glucuronate + Sulfinpyrazone in the cytosol. Sulfinpyrazone Glucuronide beta-glucuronidase, encoded by 1154879.3.1803_56.peg.
- H2O + Sulfinpyrazone Sulfone Glucuronide → D-glucuronate + Sulfinpyrazone Sulfone in the cytosol. Sulfinpyrazone Sulfone Glucuronide beta-glucuronidase, encoded by 1154879.3.1803_56.peg.
- H2O + Sitagliptin M3 (Ether Glucuronide Conjugate Of A Hydroxylated Derivative) → D-glucuronate + Sitagliptin in the cytosol. Sitagliptin M3 (Ether Glucuronide Conjugate Of A Hydroxylated Derivative) beta-glucuronidase, encoded by 1154879.3.1803_56.peg.
- H2O + H+ + Sitagliptin M4 (N-Carbomyl Glucuronide Conjugate) → CO2 + D-glucuronate + Sitagliptin in the cytosol. Sitagliptin M4 (N-Carbomyl Glucuronide Conjugate) beta-glucuronidase, encoded by 1154879.3.1803_56.peg.
- S-4-Hydroxywarfarin Glucuronate + H2O → S-4-Hydroxywarfarin + D-glucuronate + 2 H+ in the cytosol. S-4-Hydroxywarfarin Glucuronate beta-glucuronidase, encoded by 1154879.3.1803_56.peg.
- S-6-Hydroxywarfarin Glucuronate + H2O → S-6-Hydroxywarfarin + D-glucuronate + 2 H+ in the cytosol. S-6-Hydroxywarfarin Glucuronate beta-glucuronidase, encoded by 1154879.3.1803_56.peg.
- H2O + N-(2-Methyl-3-Chlorophenyl)-Anthranilic Acid → D-glucuronate + H+ + Tolfenamic Acid in the cytosol. N-(2-Methyl-3-Chlorophenyl)-Anthranilic Acid beta-glucuronidase, encoded by 1154879.3.1803_56.peg.
- H2O + Troglitazone Glucuronide → D-glucuronate + Troglitazone in the cytosol. Troglitazone Glucuronide beta-glucuronidase, encoded by 1154879.3.1803_56.peg.
- H2O + N-(2-Hydroxymethyl-3-Chlorophenyl)-Anthranilic Acid → D-glucuronate + H+ + Tolfenamic Acid 2 in the cytosol. N-(2-Hydroxymethyl-3-Chlorophenyl)-Anthranilic Acid beta-glucuronidase, encoded by 1154879.3.1803_56.peg.
- H2O + N-(2-Hydroxymethyl-3-Chloro-4-Hydroxyphenyl)-Anthranilic Acid → D-glucuronate + H+ + Tolfenamic Acid 2A in the cytosol. N-(2-Hydroxymethyl-3-Chloro-4-Hydroxyphenyl)-Anthranilic Acid beta-glucuronidase, encoded by 1154879.3.1803_56.peg.
- H2O + N-(2-Formyl-3-Chlorophenyl) Anthranilic Acid → D-glucuronate + H+ + Tolfenamic Acid 3 in the cytosol. N-(2-Formyl-3-Chlorophenyl) Anthranilic Acid beta-glucuronidase, encoded by 1154879.3.1803_56.peg.
- H2O + Tolfenamic Acid M4A → D-glucuronate + H+ + Tolfenamic Acid 1A in the cytosol. Tolfenamic Acid M4A beta-glucuronidase, encoded by 1154879.3.1803_56.peg.
- H2O + N-(2-Methyl-3- Chloro-4-Hydroxyphenyl)-Anthranilic Acid → D-glucuronate + H+ + Tolfenamic Acid 1A in the cytosol. N-(2-Methyl-3- Chloro-4-Hydroxyphenyl)-Anthranilic Acid beta-glucuronidase, encoded by 1154879.3.1803_56.peg.
- H2O + Tolfenamic Acid M5A → D-glucuronate + Tolfenamic Acid 1B in the cytosol. Tolfenamic Acid M5A beta-glucuronidase, encoded by 1154879.3.1803_56.peg.
- H2O + Tolfenamic Acid M5B → D-glucuronate + N-(2-Methyl-3-Chloro-5-Hydroxyphenyl)-Anthranilic Acid in the cytosol. Tolfenamic Acid M5B beta-glucuronidase, encoded by 1154879.3.1803_56.peg.
- H2O + N-(2-Methyl-3-Chloro-5-Hydroxyphenyl)-Anthranilic Acid → D-glucuronate + H+ + Tolfenamic Acid 1B in the cytosol. N-(2-Methyl-3-Chloro-5-Hydroxyphenyl)-Anthranilic Acid beta-glucuronidase, encoded by 1154879.3.1803_56.peg.
- H2O + N-(2-Carboxy-3-Chlorophenyl)-Anthranilic Acid → D-glucuronate + H+ + Tolfenamic Acid 4 in the cytosol. N-(2-Carboxy-3-Chlorophenyl)-Anthranilic Acid beta-glucuronidase, encoded by 1154879.3.1803_56.peg.
- H2O + N-(2-Methyl-3-Chloro-4-Metoxyphenyl)-Anthranilic Acid → D-glucuronate + H+ + Tolfenamic Acid 1X in the cytosol. N-(2-Methyl-3-Chloro-4-Metoxyphenyl)-Anthranilic Acid beta-glucuronidase, encoded by 1154879.3.1803_56.peg.
- H2O + Telmisartan Glucuronide → D-glucuronate + H+ + Telmisartan in the cytosol. Telmisartan Glucuronide beta-glucuronidase, encoded by 1154879.3.1803_56.peg.
- H2O + Tolcapone N-Acetyl Amino Glucuronide → D-glucuronate + Tolcapone N-Acetyl Amino Metabolite in the cytosol. Tolcapone N-Acetyl Amino Glucuronide beta-glucuronidase, encoded by 1154879.3.1803_56.peg.
- H2O + Tolcapone Amine Glucuronide → D-glucuronate + Tolcapone Amine Derivative in the cytosol. Tolcapone Amine Glucuronide beta-glucuronidase, encoded by 1154879.3.1803_56.peg.
- H2O + Tolcapone 3-Beta-D-Glucuronide → D-glucuronate + Tolcapone in the cytosol. Tolcapone 3-Beta-D-Glucuronide beta-glucuronidase, encoded by 1154879.3.1803_56.peg.
- H2O + Tempol 1-O-Glucuronide And 4-O-Glucoside → D-glucuronate + H+ + Tempol 4-O-Glucoside in the cytosol. Tempol 1-O-Glucuronide And 4-O-Glucoside beta-glucuronidase, encoded by 1154879.3.1803_56.peg.
- H2O + Tempol 4-O-Glucuronide → D-glucuronate + H+ + Tempol Hydroxylamine in the cytosol. Tempol 4-O-Glucuronide beta-glucuronidase, encoded by 1154879.3.1803_56.peg.
- H2O + thiomethyl-sulphoxide-acetaminophen-glucuronide → D-glucuronate + thiomethyl-sulphoxide-conjugate-acetaminophen in the cytosol. thiomethyl-sulphoxide-acetaminophen-glucuronide beta-glucuronidase, encoded by 1154879.3.1803_56.peg.
- 2 S-Adenosyl-L-homocysteine + Eltrombopag M3 (Glucuronide Conjugate) + 4 H+ + 2 NADH → 2 S-Adenosyl-L-methionine + D-glucuronate + 2 NAD+ + Sb-611855 (Intermediate Of M3) in the cytosol. Eltrombopag M3 (Glucuronide Conjugate) beta-glucuronidase, encoded by 1154879.3.1803_56.peg.
- S-Adenosyl-L-methionine + glucuronide-conjugate of 3-methoxy-acetaminophen + H2O → 3-methoxy-acetaminophen + S-Adenosyl-L-homocysteine + D-glucuronate + H+ in the cytosol. glucuronide-conjugate of 3-methoxy-acetaminophen beta-glucuronidase, encoded by 1154879.3.1803_56.peg.

Genes: 1154879.3.1803_56.peg, 1154879.3.1596.peg, 1154879.3.2325.peg